Transport [c, g] in an organism or community that the file does not name
Subsystem of tarmodelspmobe (hongzhonglu/AlphaGEM), a genome-scale metabolic model of an organism or community that the file does not name. It holds 17 reactions and 7 genes.

1. GDP-mannose antiport (r_1165)
   GDP-alpha-D-mannose [cytosol] + GMP [Golgi apparatus] -> GDP-alpha-D-mannose [Golgi apparatus] + GMP [cytosol]
   Genes: Q09875 or Q9UTK8
   Evidence: PMID 9395539

2. GDP-alpha-D-mannose transport (r_1803)
   GDP-alpha-D-mannose [cytosol] <-> GDP-alpha-D-mannose [Golgi apparatus]
   Genes: Q09875 or Q9UTK8

3. UDPgalactose transport (r_1271)
   UDP-D-galactose [cytosol] -> UDP-D-galactose [Golgi apparatus]
   Genes: Q09875 or Q8WZJ9
   Evidence: PMID 11284009

4. GDP transport (r_1801)
   GDP [Golgi apparatus] <-> GDP [cytosol]

5. H+ diffusion (r_1826)
   H+ [cytosol] <-> H+ [Golgi apparatus]

6. water diffusion (r_2095)
   H2O [cytosol] <-> H2O [Golgi apparatus]

7. ceramide transport (r_4051)
   ceramide backbone [Golgi apparatus] -> ceramide backbone [cytosol]
   Note: pseudo-reaction part of the SLIMEr formalism (PR #112); units in mg/gDWh

8. inositol phosphomannosylinositol phosphoceramide transport (r_4052)
   inositol phosphomannosylinositol phosphoceramide backbone [Golgi apparatus] -> inositol phosphomannosylinositol phosphoceramide backbone [cytosol]
   Note: pseudo-reaction part of the SLIMEr formalism (PR #112); units in mg/gDWh

9. inositol-P-ceramide transport (r_4053)
   inositol-P-ceramide backbone [Golgi apparatus] -> inositol-P-ceramide backbone [cytosol]
   Note: pseudo-reaction part of the SLIMEr formalism (PR #112); units in mg/gDWh

10. mannosylinositol phosphorylceramide transport (r_4054)
   mannosylinositol phosphorylceramide backbone [Golgi apparatus] -> mannosylinositol phosphorylceramide backbone [cytosol]
   Note: pseudo-reaction part of the SLIMEr formalism (PR #112); units in mg/gDWh

11. Calcium-transporting ATPase 2 (EC 3.6.3.8) (Golgi Ca(2+)-ATPase) (r_4238)
   H2O [Golgi apparatus] + Ca(2+) [cytosol] + ATP [Golgi apparatus] -> H+ [Golgi apparatus] + phosphate [Golgi apparatus] + Ca(2+) [Golgi apparatus] + ADP [Golgi apparatus]
   Genes: O59868
   Note: added after new annotation (PR #142)

12. Anion/proton exchange transporter GEF1 (CLC protein GEF1) (ClC-A) (ClC-Y1) (Voltage-gated chloride channel) [Cleaved into: GEF1 N-terminal; GEF1 C-terminal] (r_4263)
   chloride [Golgi apparatus] <-> chloride [cytosol]
   Genes: O94287 or O60159
   Note: added after new annotation (PR #142)

13. Copper-transporting ATPase (EC 3.6.3.54) (Cu(2+)-ATPase) (r_4334)
   ATP [cytosol] + H2O [cytosol] + Cu2(+) [cytosol] -> ADP [cytosol] + H+ [cytosol] + phosphate [cytosol] + Cu2(+) [Golgi apparatus]
   Genes: O59666
   Note: added after new annotation (PR #142)

14. phosphate transport (r_4607)
   phosphate [cytosol] <-> phosphate [Golgi apparatus]
   Note: added after Gapfilling (PR #185); rhea:32823; unknown transporter

15. UDP transport (r_4609)
   UDP [cytosol] <-> UDP [Golgi apparatus]
   Note: added after Gapfilling (PR #185); unknown transporter

16. UMP transport (r_4611)
   UMP [cytosol] <-> UMP [Golgi apparatus]
   Note: added after Gapfilling (PR #185); rhea:27926; unknown transporter

17. UDP-N-acetyl-alpha-D-glucosamine transport (r_4628)
   UDP-N-acetyl-alpha-D-glucosamine [cytosol] <-> UDP-N-acetyl-alpha-D-glucosamine [Golgi apparatus]
   Note: added after Gapfilling (PR #185); seed:rxn09342; unknown transporter

Genes: Q09875, Q9UTK8, Q8WZJ9, O59868, O94287, O60159, O59666